A KEGG organism pathway
Organism: Escherichia coli O78:H11:K80 H10407 (ETEC) (Prokaryotes > Bacteria > Enterobacteria > Escherichia)
Projected from a reference pathway through KEGG orthologs, so not all of it need apply to this organism.

Reaction sequence 1
1. UDP-N-acetyl-alpha-D-glucosamine => UDP-3-O-(3-hydroxytetradecanoyl)-N-acetylglucosamine. (3R)-3-Hydroxytetradecanoyl-[acyl-carrier protein] + UDP-N-acetyl-alpha-D-glucosamine <=> Acyl-carrier protein + UDP-3-O-(3-hydroxytetradecanoyl)-N-acetylglucosamine (R04567, EC 2.3.1.129). Catalysed by UDP-N-acetylglucosamine acyltransferase: ETEC_0176.
2. UDP-3-O-(3-hydroxytetradecanoyl)-N-acetylglucosamine => UDP-3-O-(3-hydroxytetradecanoyl)-D-glucosamine. UDP-3-O-(3-hydroxytetradecanoyl)-N-acetylglucosamine + H2O <=> UDP-3-O-(3-hydroxytetradecanoyl)-D-glucosamine + Acetate (R04587, EC 3.5.1.108). Catalysed by UDP-3-O-[3-hydroxymyristoyl] N-acetylglucosamine deacetylase: ETEC_0094.
3. UDP-3-O-(3-hydroxytetradecanoyl)-D-glucosamine => UDP-2,3-bis(3-hydroxytetradecanoyl)glucosamine. UDP-3-O-(3-hydroxytetradecanoyl)-D-glucosamine + (3R)-3-Hydroxytetradecanoyl-[acyl-carrier protein] <=> UDP-2,3-bis(3-hydroxytetradecanoyl)glucosamine + Acyl-carrier protein (R04550, EC 2.3.1.191). Catalysed by UDP-3-O-[3-hydroxymyristoyl] glucosamine N-acyltransferase: ETEC_0174.
4. UDP-2,3-bis(3-hydroxytetradecanoyl)glucosamine => Lipid X. UDP-2,3-bis(3-hydroxytetradecanoyl)glucosamine + H2O <=> UMP + Lipid X (R04549, EC 3.6.1.54). Catalysed by UDP-2,3-diacylglucosamine hydrolase: ETEC_0576.
5. UDP-2,3-bis(3-hydroxytetradecanoyl)glucosamine + Lipid X => Lipid A disaccharide. UDP-2,3-bis(3-hydroxytetradecanoyl)glucosamine + Lipid X <=> UDP + Lipid A disaccharide (R04606, EC 2.4.1.182). Catalysed by lipid-A-disaccharide synthase: ETEC_0177.
6. Lipid A disaccharide => 2,3,2'3'-Tetrakis(3-hydroxytetradecanoyl)-D-glucosaminyl-1,6-beta-D-glucosamine 1,4'-bisphosphate. ATP + Lipid A disaccharide <=> ADP + 2,3,2'3'-Tetrakis(3-hydroxytetradecanoyl)-D-glucosaminyl-1,6-beta-D-glucosamine 1,4'-bisphosphate (R04657, EC 2.7.1.130). Catalysed by tetraacyldisaccharide 4'-kinase: ETEC_0983.
7. 2,3,2'3'-Tetrakis(3-hydroxytetradecanoyl)-D-glucosaminyl-1,6-beta-D-glucosamine 1,4'-bisphosphate => 3-Deoxy-D-manno-octulosonyl-lipid IV(A). 2,3,2'3'-Tetrakis(3-hydroxytetradecanoyl)-D-glucosaminyl-1,6-beta-D-glucosamine 1,4'-bisphosphate + CMP-3-deoxy-D-manno-octulosonate <=> 3-Deoxy-D-manno-octulosonyl-lipid IV(A) + CMP (R04658, EC 2.4.99.12). Catalysed by 3-deoxy-D-manno-octulosonic-acid transferase: ETEC_3874.
8. 3-Deoxy-D-manno-octulosonyl-lipid IV(A) => KDO2-lipid IVA. 3-Deoxy-D-manno-octulosonyl-lipid IV(A) + CMP-3-deoxy-D-manno-octulosonate <=> KDO2-lipid IVA + CMP (R05074, EC 2.4.99.13). Catalysed by 3-deoxy-D-manno-octulosonic-acid transferase: ETEC_3874.
9. KDO2-lipid IVA => Lauroyl-KDO2-lipid IV(A). Dodecanoyl-[acyl-carrier protein] + KDO2-lipid IVA <=> Lauroyl-KDO2-lipid IV(A) + Acyl-carrier protein (R05146, EC 2.3.1.241). Catalysed by Kdo2-lipid IVA lauroyltransferase/acyltransferase: ETEC_1118.
10. Lauroyl-KDO2-lipid IV(A) => KDO2-lipid A. Tetradecanoyl-[acp] + Lauroyl-KDO2-lipid IV(A) <=> KDO2-lipid A + Acyl-carrier protein (R05075, EC 2.3.1.243). Catalysed by lauroyl-Kdo2-lipid IVA myristoyltransferase: ETEC_1888.

Further reactions
* 1-Dephospho-KDO2-lipid A => 1-PEtN-KDO2-lipid A. Phosphatidylethanolamine + 1-Dephospho-KDO2-lipid A <=> Diacylglycerol + 1-PEtN-KDO2-lipid A (R12202, EC 2.7.8.43). Catalysed by lipid A ethanolaminephosphotransferase: ETEC_4422.
* Undecaprenyl phosphate alpha-L-Ara4N + 2,3,2'3'-Tetrakis(3-hydroxytetradecanoyl)-D-glucosaminyl-1,6-beta-D-glucosamine 1,4'-bisphosphate => Lipid IIA. Undecaprenyl phosphate alpha-L-Ara4N + 2,3,2'3'-Tetrakis(3-hydroxytetradecanoyl)-D-glucosaminyl-1,6-beta-D-glucosamine 1,4'-bisphosphate <=> Lipid IIA + di-trans,poly-cis-Undecaprenyl phosphate (R09773, EC 2.4.2.43). Catalysed by 4-amino-4-deoxy-L-arabinose transferase: ETEC_2391.
* Lipid IIA => Lipid IIB. Palmitoylphosphatidylcholine + Lipid IIA <=> 2-Acyl-sn-glycero-3-phosphocholine + Lipid IIB (R12206, EC 2.3.1.251). Catalysed by lipid IVA palmitoyltransferase: ETEC_0651.
* 2,3,2'3'-Tetrakis(3-hydroxytetradecanoyl)-D-glucosaminyl-1,6-beta-D-glucosamine 1,4'-bisphosphate => Lipid IVB. Palmitoylphosphatidylcholine + 2,3,2'3'-Tetrakis(3-hydroxytetradecanoyl)-D-glucosaminyl-1,6-beta-D-glucosamine 1,4'-bisphosphate <=> 2-Acyl-sn-glycero-3-phosphocholine + Lipid IVB (R12187, EC 2.3.1.251). Catalysed by lipid IVA palmitoyltransferase: ETEC_0651.
* Undecaprenyl phosphate alpha-L-Ara4N + Lipid IVB => Lipid IIB. Undecaprenyl phosphate alpha-L-Ara4N + Lipid IVB <=> Lipid IIB + di-trans,poly-cis-Undecaprenyl phosphate (R12207, EC 2.4.2.43). Catalysed by 4-amino-4-deoxy-L-arabinose transferase: ETEC_2391.
* Deacyl-lipid IVA => Deacyl-lipid IVB. Palmitoylphosphatidylcholine + Deacyl-lipid IVA <=> 2-Acyl-sn-glycero-3-phosphocholine + Deacyl-lipid IVB (R12200, EC 2.3.1.251). Catalysed by lipid IVA palmitoyltransferase: ETEC_0651.
* KDO2-lipid IVA => (9Z)-Hexadec-9-enoyl-KDO2-lipid IV(A). Hexadecenoyl-[acyl-carrier protein] + KDO2-lipid IVA <=> (9Z)-Hexadec-9-enoyl-KDO2-lipid IV(A) + Acyl-carrier protein (R10906, EC 2.3.1.242). Catalysed by KDO2-lipid IV(A) palmitoleoyltransferase: ETEC_2497.
* (9Z)-Hexadec-9-enoyl-KDO2-lipid IV(A) => Palmitoleoyl-myristoyl-KDO2-lipid A. Tetradecanoyl-[acp] + (9Z)-Hexadec-9-enoyl-KDO2-lipid IV(A) <=> Palmitoleoyl-myristoyl-KDO2-lipid A + Acyl-carrier protein (R12197, EC 2.3.1.243). Catalysed by lauroyl-Kdo2-lipid IVA myristoyltransferase: ETEC_1888.
* Undecaprenyl phosphate alpha-L-Ara4N + KDO2-lipid A => alpha-Kdo-(2->4)-alpha-Kdo-(2->6)-[4-P-L-Ara4N]-lipid A. KDO2-lipid A + Undecaprenyl phosphate alpha-L-Ara4N <=> alpha-Kdo-(2->4)-alpha-Kdo-(2->6)-[4-P-L-Ara4N]-lipid A + di-trans,poly-cis-Undecaprenyl phosphate (R09781, EC 2.4.2.43). Catalysed by 4-amino-4-deoxy-L-arabinose transferase: ETEC_2391.
* KDO2-lipid A => KDO2-lipid A 1-diphosphate. di-trans,poly-cis-Undecaprenyl diphosphate + KDO2-lipid A <=> di-trans,poly-cis-Undecaprenyl phosphate + KDO2-lipid A 1-diphosphate (R11186, EC 2.7.4.29). Catalysed by Kdo2-lipid A phosphotransferase: ETEC_2311.
* KDO2-lipid A => PEtN-KDO2-lipid A. Phosphatidylethanolamine + KDO2-lipid A <=> 1,2-Diacyl-sn-glycerol + PEtN-KDO2-lipid A (R11204, EC 2.7.8.42). Catalysed by KDO II ethanolaminephosphotransferase: ETEC_3790.
* KDO2-lipid A => KDO2-lipid A 1-(2-aminoethyl diphosphate). Phosphatidylethanolamine + KDO2-lipid A <=> Diacylglycerol + KDO2-lipid A 1-(2-aminoethyl diphosphate) (R11555, EC 2.7.8.43). Catalysed by lipid A ethanolaminephosphotransferase: ETEC_4422.
* KDO2-lipid A 1-(2-aminoethyl diphosphate) => KDO2-lipid A 1,4'-bis(2-aminoethyl diphosphate). Phosphatidylethanolamine + KDO2-lipid A 1-(2-aminoethyl diphosphate) <=> Diacylglycerol + KDO2-lipid A 1,4'-bis(2-aminoethyl diphosphate) (R11557, EC 2.7.8.43). Catalysed by lipid A ethanolaminephosphotransferase: ETEC_4422.
* KDO2-lipid A => C16-KDO2-lipid A. Palmitoylphosphatidylcholine + KDO2-lipid A <=> 2-Acyl-sn-glycero-3-phosphocholine + C16-KDO2-lipid A (R12211, EC 2.3.1.251). Catalysed by lipid IVA palmitoyltransferase: ETEC_0651.
* Octadecanoyl-[acyl-carrier protein] + H. pylori KDO2-lipid IVA <=> Stearoyl-KDO2-lipid IVA + Acyl-carrier protein (R12193, EC 2.3.1.-). Catalysed by Kdo2-lipid IVA lauroyltransferase/acyltransferase: ETEC_1118.
* 3-Deoxy-D-manno-octulosonyl-lipid IV(A) + CMP-3-deoxy-D-manno-octulosonate <=> Di[3-deoxy-D-manno-octulosonyl]-lipid IV(A) + CMP (R06285, EC 2.4.99.13). Catalysed by 3-deoxy-D-manno-octulosonic-acid transferase: ETEC_3874.

Other genes on the map
* ETEC_3864: ADP-heptose:LPS heptosyl transferase I [K02841; EC 2.4.99.23]
* ETEC_3863: ADP-heptose-LPS heptosyltransferase II [K02843; EC 2.4.99.24]
* ETEC_3872: UDP-glucose:(heptosyl)LPS alpha-1,3-glucosyltransferase [K02844; EC 2.4.1.-]
* ETEC_3865: O-antigen ligase [K02847; EC 2.4.99.26]
* ETEC_3871: heptosyl-I-kinase [K02848; EC 2.7.1.235]
* ETEC_3873: heptosyl-III-transferase [K02849; EC 2.4.99.25]
* ETEC_3868: heptose II phosphotransferase [K02850; EC 2.7.1.-]
* ETEC_3870: UDP-glucose:(glucosyl)LPS alpha-1,3-glucosyltransferase [K03275; EC 2.4.1.-]
* ETEC_3869: UDP-glucose/galactose:(glucosyl)LPS alpha-1,2-glucosyl/galactosyltransferase [K03276; EC 2.4.1.-]
* ETEC_3866: UDP-glucose:(glucosyl)LPS beta-1,3-glucosyltransferase [K12983; EC 2.4.1.-]
* ETEC_3867: (galactosyl)LPS 1,2-glucosyltransferase [K12985; EC 2.4.1.-]
* ETEC_4223: heptose-I-phosphate ethanolaminephosphotransferase [K19353; EC 2.7.8.-]
* ETEC_3858: heptose III glucuronosyltransferase [K19354; EC 2.4.1.-]

This pathway is Lipopolysaccharide biosynthesis - Escherichia coli O78:H11:K80 H10407 (ETEC).
KEGG pathway elh00540
Class: Metabolism > Glycan biosynthesis and metabolism

Modules complete in this genome
* KDO2-lipid A biosynthesis, Raetz pathway, LpxL-LpxM type (M00060)
